Propanoate metabolism in Staphylococcus aureus M0330
Subsystem of AGORA2 Staphylococcus aureus M0330, a genome-scale metabolic model of Staphylococcus aureus M0330, version 2.01. It holds 5 reactions and 7 genes.

1. Acetoacetyl Coenzyme A:Acetate Coa-Transferase, EC 6.2.1.16
   Acetoacetate + ATP + CoA → Acetoacetyl-CoA + AMP + Diphosphate  (cytosol)
   Genes: (SYM_RS09990 or SYM_RS08355 or SYM_RS08085) and unknown gene

2. 2-Oxobutanoate formate lyase, EC 2.3.1.54
   2-Oxobutanoate + CoA → Formate + Propanoyl-CoA  (cytosol)
   Genes: SYM_RS08315

3. Phosphate acetyltransferase, EC 2.3.1.8
   phosphate + Propanoyl-CoA → CoA + Propanoyl phosphate  (cytosol)
   Genes: SYM_RS10055

4. Propionate kinase, EC 2.7.2.1
   ADP + Propanoyl phosphate ⇌ ATP + Propionate  (cytosol)
   Genes: SYM_RS15460

5. Acetate Coenzyme A Ligase (ADP-Forming), EC 6.2.1.13
   ATP + CoA + Propionate → ADP + phosphate + Propanoyl-CoA  (cytosol)
   Genes: SYM_RS15570 and unknown gene

Genes: SYM_RS09990, SYM_RS08355, SYM_RS08085, SYM_RS15570, SYM_RS08315, SYM_RS15460, SYM_RS10055